Pathway: Metabolic pathways - Pyrgilauda ruficollis (rufous-necked snowfinch) (part 13 of 14)
KEGG pathway pruf01100
Organism: Pyrgilauda ruficollis (rufous-necked snowfinch) (Eukaryotes > Animals > Birds > Passeriformes)
Projected from a reference pathway through KEGG orthologs, so not all of it need apply to this organism.

Further reactions:
- L-Hydroxylysine <=> 5-Phosphooxy-L-lysine. GTP + L-Hydroxylysine <=> GDP + 5-Phosphooxy-L-lysine (R03378, EC 2.7.1.81). Catalysed by hydroxylysine kinase: HYKK (121365482).
- 5-Phosphooxy-L-lysine <=> L-2-Aminoadipate 6-semialdehyde. 5-Phosphooxy-L-lysine + H2O <=> L-2-Aminoadipate 6-semialdehyde + Ammonia + Orthophosphate (R10270, EC 4.2.3.134). Catalysed by 5-phosphonooxy-L-lysine phospho-lyase: 121361453.
- 1-(1-Alkenyl)-sn-glycero-3-phosphoethanolamine <=> sn-Glycero-3-phosphoethanolamine. 1-(1-Alkenyl)-sn-glycero-3-phosphoethanolamine + H2O <=> Aldehyde + sn-Glycero-3-phosphoethanolamine (R03415, EC 3.3.2.2). Catalysed by alkenylglycerophosphocholine hydrolase: TMEM86A (121360918).
- N6,N6,N6-Trimethyl-L-lysine <=> (3S)-3-Hydroxy-N6,N6,N6-trimethyl-L-lysine. N6,N6,N6-Trimethyl-L-lysine + 2-Oxoglutarate + Oxygen <=> (3S)-3-Hydroxy-N6,N6,N6-trimethyl-L-lysine + Succinate + CO2 (R03451, EC 1.14.11.8). Catalysed by trimethyllysine dioxygenase: TMLHE (121362837).
- 1D-myo-Inositol 3,4,5,6-tetrakisphosphate <=> 1D-myo-Inositol 1,3,4,5,6-pentakisphosphate. ATP + 1D-myo-Inositol 3,4,5,6-tetrakisphosphate <=> ADP + 1D-myo-Inositol 1,3,4,5,6-pentakisphosphate (R03479, EC 2.7.1.134). Catalysed by inositol-1,3,4-trisphosphate 5/6-kinase / inositol-tetrakisphosphate 1-kinase: ITPK1.
- Phylloquinone <=> Vitamin K1 epoxide. Phylloquinone + Oxidized dithiothreitol + H2O <=> Vitamin K1 epoxide + Dithiothreitol (R03511, EC 1.17.4.4). Catalysed by vitamin-K-epoxide reductase (warfarin-sensitive): 121352738, VKORC1L1 (121361665).
- Vitamin K1 epoxide <=> Phylloquinol. Gla protein + Vitamin K1 epoxide + H2O <=> Gla protein precursor + Phylloquinol + CO2 + Oxygen (R05144, EC 4.1.1.90). Catalysed by vitamin K-dependent gamma-carboxylase: GGCX (121359598).
- 2-Hydroxyglutarate <=> 2-Oxoglutarate. 2-Hydroxyglutarate + FAD <=> 2-Oxoglutarate + FADH2 (R03534, EC 1.1.99.2). Catalysed by 2-hydroxyglutarate dehydrogenase: L2HGDH (121348713).
- Carbamate <=> Carbamoyl phosphate. ATP + Carbamate <=> ADP + Carbamoyl phosphate (R01395, EC 6.3.5.5). Catalysed by carbamoyl-phosphate synthase / aspartate carbamoyltransferase / dihydroorotase: CAD.
- L-Selenocysteine <=> L-Alanine + Hydrogen selenide. L-Selenocysteine + Reduced acceptor <=> Hydrogen selenide + L-Alanine + Acceptor (R03599, EC 4.4.1.16). Catalysed by selenocysteine lyase: SCLY (121364008).
- Hydrogen selenide <=> Selenophosphoric acid. ATP + Hydrogen selenide + H2O <=> AMP + Selenophosphoric acid + Orthophosphate (R03595, EC 2.7.9.3). Catalysed by selenide, water dikinase: 121357729, SEPHS1 (121362342).
- Selenophosphoric acid <=> L-Selenocysteinyl-tRNA(Sec). O-Phosphoseryl-tRNA(Sec) + Selenophosphoric acid + H2O <=> L-Selenocysteinyl-tRNA(Sec) + 2 Orthophosphate (R08224, EC 2.9.1.2). Catalysed by O-phospho-L-seryl-tRNASec:L-selenocysteinyl-tRNA synthase: SEPSECS (121348786).
- Linoleate <=> Phosphatidylcholine. Phosphatidylcholine + H2O <=> 1-Acyl-sn-glycero-3-phosphocholine + Linoleate (R07064, EC 3.1.1.4). Catalysed by secretory phospholipase A2: PLA2G10, 121351392, 121351398, 121351592, PLA2G12B, PLA2G12A, PROCA1, PLA2G3, PLA2G1B; phospholipase B1, membrane-associated: PLB1; cytosolic phospholipase A2: PLA2G4F, 121349471, 121349479, 121349480, 121349482, 121349505, 121349541, 121349542, 121349543, PLA2G4A; calcium-independent phospholipase A2: PLA2G6.
- Glutaminyl-tRNA <=> L-Glutamine. ATP + L-Glutamine + tRNA(Gln) <=> AMP + Diphosphate + Glutaminyl-tRNA (R03652, EC 6.1.1.18). Catalysed by glutaminyl-tRNA synthetase: QARS1 (121352542).
- L-Dopachrome <=> 5,6-Dihydroxyindole-2-carboxylate (R03673, EC 5.3.3.12). Catalysed by dopachrome tautomerase: DCT (121359377).
- 5,6-Dihydroxyindole-2-carboxylate <=> 5,6-Indolequinone-2-carboxylic acid. 2 5,6-Dihydroxyindole-2-carboxylate + Oxygen <=> 2 5,6-Indolequinone-2-carboxylic acid + 2 H2O (R08965, EC 1.14.18.-). Catalysed by tyrosinase-related protein 1: TYRP1 (121363328).
- 5,6-Dihydroxyindole <=> Indole-5,6-quinone. 2 5,6-Dihydroxyindole + Oxygen <=> 2 Indole-5,6-quinone + 2 H2O (R04884, EC 1.14.18.1). Catalysed by tyrosinase: TYR.
- 2-Dehydro-3-deoxy-L-fuconate <=> L-Fuconate. L-Fuconate <=> 2-Dehydro-3-deoxy-L-fuconate + H2O (R03688, EC 4.2.1.68). Catalysed by L-fuconate dehydratase: ENOSF1 (121358987).
- Aminoacetone <=> Methylglyoxal. Aminoacetone + H2O + Oxygen <=> Methylglyoxal + Ammonia + Hydrogen peroxide (R02529, EC 1.4.3.21, 1.4.3.4). Catalysed by monoamine oxidase: 121364527, MAOB; primary-amine oxidase: 121351145.
- Linoleoyl-CoA <=> gamma-Linolenoyl-CoA. Linoleoyl-CoA + 2 Ferrocytochrome b5 + Oxygen + 2 H+ <=> gamma-Linolenoyl-CoA + 2 Ferricytochrome b5 + 2 H2O (R03814, EC 1.14.19.3). Catalysed by acyl-CoA 6-desaturase (Delta-6 desaturase): FADS2 (121354750).
- Tryparedoxin <=> Tryparedoxin disulfide. 2'-Deoxyribonucleoside diphosphate + Tryparedoxin disulfide + H2O <=> Ribonucleoside diphosphate + Tryparedoxin (R08363, EC 1.17.4.1). Catalysed by ribonucleoside-diphosphate reductase subunit M1: RRM1; ribonucleoside-diphosphate reductase subunit M2: RRM2B, RRM2.
- Protein lysine <=> Protein N6-methyl-L-lysine. Protein lysine + S-Adenosyl-L-methionine <=> Protein N6-methyl-L-lysine + S-Adenosyl-L-homocysteine (R03875, EC 2.1.1.354, 2.1.1.355, 2.1.1.356, 2.1.1.357, 2.1.1.359, 2.1.1.360, 2.1.1.361, 2.1.1.364, 2.1.1.367, 2.1.1.370, 2.1.1.371, 2.1.1.60). Catalysed by [histone H3]-lysine9 N-methyltransferase (ecotropic virus integration site 1 protein): MECOM (121353723); [histone H3]-lysine4 N-trimethyltransferase ASH1L: ASH1L (121352178); [histone H3]-lysine4 N-trimethyltransferase MLL1: KMT2A (121348548); [histone H3]-lysine4 N-trimethyltransferase MLL2: KMT2D (121356323); [histone H3]-lysine4 N-trimethyltransferase MLL3: KMT2C (121363768); [histone H3]-lysine4 N-trimethyltransferase MLL5: KMT2E (121357414); [histone H3]-lysine9 N-trimethyltransferase SUV39H: SUV39H1 (121351466), SUV39H2 (121362326); [histone H3]-lysine9 N-trimethyltransferase EHMT: EHMT1 (121357548); [histone H3]-lysine4 N-trimethyltransferase SETD1: SETD1B (121365177); [histone H3]-lysine36 N-trimethyltransferase: SETD2 (121351804); [histone H3]-lysine36 N-dimethyltransferase NSD2: NSD2 (121358898); [histone H3]-lysine4 N-dimethyltransferase / [histone H3]-lysine27 N-dimethyltransferase: NSD3 (121360068); [histone H3]-lysine4/36 N-trimethyltransferase SMYD: SMYD3 (121358657), SMYD2 (121358793), SMYD1 (121361806); [histone H3]-lysine79 N-trimethyltransferase: DOT1L (121353371); [histone H4]-lysine20 N-methyltransferase SETD8: KMT5A (121365047); [histone H3]-lysine27 N-trimethyltransferase EZH2: EZH2 (121352851); [histone H3]-lysine4 N-methyltransferase: SETD7 (121354681); [histone H3]-lysine9 N-trimethyltransferase PRDM2: PRDM2 (121358406); [histone H3]-lysine36 N-dimethyltransferase SETMAR: 121351228; [histone H3]-lysine36 N-dimethyltransferase NSD1: NSD1 (121361314); [histone H3]-lysine27 N-trimethyltransferase EZH1: EZH1 (121351146); [histone H3]-lysine9 N-trimethyltransferase SETDB2: SETDB2 (121353285); calmodulin-lysine N-methyltransferase: CAMKMT (121358624); [histone H4]-lysine20 N-methyltransferase PRDM6: PRDM6 (121362572); [histone H3]-lysine9 N-methyltransferase: PRDM16 (121358423).
- Protein N6-methyl-L-lysine <=> Protein N6,N6-dimethyl-L-lysine. S-Adenosyl-L-methionine + Protein N6-methyl-L-lysine <=> S-Adenosyl-L-homocysteine + Protein N6,N6-dimethyl-L-lysine (R04866, EC 2.1.1.354, 2.1.1.355, 2.1.1.356, 2.1.1.357, 2.1.1.359, 2.1.1.360, 2.1.1.362, 2.1.1.370, 2.1.1.371, 2.1.1.60). Catalysed by [histone H3]-lysine4 N-trimethyltransferase ASH1L: ASH1L; [histone H3]-lysine4 N-trimethyltransferase MLL1: KMT2A; [histone H3]-lysine4 N-trimethyltransferase MLL2: KMT2D; [histone H3]-lysine4 N-trimethyltransferase MLL3: KMT2C; [histone H3]-lysine4 N-trimethyltransferase MLL5: KMT2E; [histone H3]-lysine9 N-trimethyltransferase SUV39H: SUV39H1, SUV39H2; [histone H3]-lysine9 N-trimethyltransferase EHMT: EHMT1; [histone H3]-lysine4 N-trimethyltransferase SETD1: SETD1B; [histone H3]-lysine36 N-trimethyltransferase: SETD2; [histone H3]-lysine36 N-dimethyltransferase NSD2: NSD2; [histone H3]-lysine4 N-dimethyltransferase / [histone H3]-lysine27 N-dimethyltransferase: NSD3; [histone H3]-lysine4/36 N-trimethyltransferase SMYD: SMYD3, SMYD2, SMYD1; [histone H3]-lysine79 N-trimethyltransferase: DOT1L; [histone H4]-N-methyl-L-lysine20 N-methyltransferase: KMT5B (121360949); [histone H3]-lysine27 N-trimethyltransferase EZH2: EZH2; [histone H3]-lysine9 N-trimethyltransferase PRDM2: PRDM2; [histone H3]-lysine36 N-dimethyltransferase SETMAR: 121351228; [histone H3]-lysine36 N-dimethyltransferase NSD1: NSD1; [histone H3]-lysine27 N-trimethyltransferase EZH1: EZH1; [histone H3]-lysine9 N-trimethyltransferase SETDB2: SETDB2; calmodulin-lysine N-methyltransferase: CAMKMT.
- Protein N6,N6-dimethyl-L-lysine <=> Protein N6,N6,N6-trimethyl-L-lysine. S-Adenosyl-L-methionine + Protein N6,N6-dimethyl-L-lysine <=> S-Adenosyl-L-homocysteine + Protein N6,N6,N6-trimethyl-L-lysine (R04867, EC 2.1.1.354, 2.1.1.355, 2.1.1.356, 2.1.1.359, 2.1.1.360, 2.1.1.366, 2.1.1.60). Catalysed by [histone H3]-lysine4 N-trimethyltransferase ASH1L: ASH1L; [histone H3]-lysine4 N-trimethyltransferase MLL1: KMT2A; [histone H3]-lysine4 N-trimethyltransferase MLL2: KMT2D; [histone H3]-lysine4 N-trimethyltransferase MLL3: KMT2C; [histone H3]-lysine4 N-trimethyltransferase MLL5: KMT2E; [histone H3]-lysine9 N-trimethyltransferase SUV39H: SUV39H1, SUV39H2; [histone H3]-lysine9 N-trimethyltransferase EHMT: EHMT1; [histone H3]-N6,N6-dimethyl-lysine9 N-methyltransferase: SETDB1 (121353495); [histone H3]-lysine4 N-trimethyltransferase SETD1: SETD1B; [histone H3]-lysine36 N-trimethyltransferase: SETD2; [histone H3]-lysine36 N-dimethyltransferase NSD2: NSD2; [histone H3]-lysine4 N-dimethyltransferase / [histone H3]-lysine27 N-dimethyltransferase: NSD3; [histone H3]-lysine4/36 N-trimethyltransferase SMYD: SMYD3, SMYD2, SMYD1; [histone H3]-lysine79 N-trimethyltransferase: DOT1L; [histone H3]-lysine27 N-trimethyltransferase EZH2: EZH2; [histone H3]-lysine9 N-trimethyltransferase PRDM2: PRDM2; [histone H3]-lysine36 N-dimethyltransferase NSD1: NSD1; [histone H3]-lysine27 N-trimethyltransferase EZH1: EZH1; [histone H3]-lysine9 N-trimethyltransferase SETDB2: SETDB2; calmodulin-lysine N-methyltransferase: CAMKMT.
- Glutaminyl-tRNA <=> L-Glutamyl-tRNA(Gln). Glutaminyl-tRNA + L-Glutamate + Orthophosphate + ADP <=> L-Glutamyl-tRNA(Gln) + L-Glutamine + ATP + H2O (R03905, EC 6.3.5.7). Catalysed by aspartyl-tRNA(Asn)/glutamyl-tRNA(Gln) amidotransferase subunit A: QRSL1 (121359243); aspartyl-tRNA(Asn)/glutamyl-tRNA(Gln) amidotransferase subunit B: GATB (121360348); aspartyl-tRNA(Asn)/glutamyl-tRNA(Gln) amidotransferase subunit C: GATC (121365129).
- Chondroitin <=> Dermatan (R04104, EC 5.1.3.19). Catalysed by chondroitin-glucuronate 5-epimerase: DSEL (121356466), DSE (121359301).
- 3-Hydroxyisovaleryl-CoA <=> 3-Methylcrotonyl-CoA. 3-Hydroxyisovaleryl-CoA <=> 3-Methylcrotonyl-CoA + H2O (R04137, EC 4.2.1.17). Catalysed by enoyl-CoA hydratase: ECHS1; enoyl-CoA hydratase / 3-hydroxyacyl-CoA dehydrogenase / 3,2-trans-enoyl-CoA isomerase: EHHADH; enoyl-CoA hydratase / long-chain 3-hydroxyacyl-CoA dehydrogenase: HADHA.
- 2-Acyl-1-alkyl-sn-glycero-3-phosphate <=> 1-Alkyl-2-acylglycerol. 2-Acyl-1-alkyl-sn-glycero-3-phosphate + H2O <=> 1-Alkyl-2-acylglycerol + Orthophosphate (R04162, EC 3.1.3.4). Catalysed by phospholipid phosphatase: PLPP1, PLPP2, PLPP3.
- Globoside <=> alpha-D-Galactosyl-(1->4)-beta-D-galactosyl-(1->4)-beta-D-glucosyl-(1<->1)-ceramide. alpha-D-Galactosyl-(1->4)-beta-D-galactosyl-(1->4)-beta-D-glucosyl-(1<->1)-ceramide + N-Acetyl-D-galactosamine <=> Globoside + H2O (R04184, EC 3.2.1.52). Catalysed by hexosaminidase: HEXA, HEXB.
- alpha-D-Galactosyl-(1->4)-beta-D-galactosyl-(1->4)-beta-D-glucosyl-(1<->1)-ceramide <=> Lactosylceramide. alpha-D-Galactosyl-(1->4)-beta-D-galactosyl-(1->4)-beta-D-glucosyl-(1<->1)-ceramide + H2O <=> D-Galactose + Lactosylceramide (R03618, EC 3.2.1.22). Catalysed by alpha-galactosidase: GLA.
- (2S,3S)-3-Hydroxy-2-methylbutanoyl-CoA <=> 2-Methylacetoacetyl-CoA. (2S,3S)-3-Hydroxy-2-methylbutanoyl-CoA + NAD+ <=> 2-Methylacetoacetyl-CoA + NADH + H+ (R04203, EC 1.1.1.178, 1.1.1.35). Catalysed by 3-hydroxyacyl-CoA dehydrogenase: HADH; enoyl-CoA hydratase / 3-hydroxyacyl-CoA dehydrogenase / 3,2-trans-enoyl-CoA isomerase: EHHADH; 3-hydroxyacyl-CoA dehydrogenase / 3-hydroxy-2-methylbutyryl-CoA dehydrogenase: HSD17B10 (121362366).
- (2S,3S)-3-Hydroxy-2-methylbutanoyl-CoA <=> 2-Methylbut-2-enoyl-CoA. (2S,3S)-3-Hydroxy-2-methylbutanoyl-CoA <=> 2-Methylbut-2-enoyl-CoA + H2O (R04204, EC 4.2.1.17). Catalysed by enoyl-CoA hydratase: ECHS1; enoyl-CoA hydratase / 3-hydroxyacyl-CoA dehydrogenase / 3,2-trans-enoyl-CoA isomerase: EHHADH; enoyl-CoA hydratase / long-chain 3-hydroxyacyl-CoA dehydrogenase: HADHA.
- 2-Methylbut-2-enoyl-CoA <=> (S)-2-Methylbutanoyl-CoA. (S)-2-Methylbutanoyl-CoA + Acceptor <=> 2-Methylbut-2-enoyl-CoA + Reduced acceptor (R03172, EC 1.3.8.1, 1.3.8.5, 1.3.8.7). Catalysed by butyryl-CoA dehydrogenase: ACADS; acyl-CoA dehydrogenase: ACADM, 121358346; short-chain 2-methylacyl-CoA dehydrogenase: ACADSB.
- 2-Aminoethylphosphonate <=> CMP-2-aminoethylphosphonate. CTP + 2-Aminoethylphosphonate <=> Diphosphate + CMP-2-aminoethylphosphonate (R04247, EC 2.7.7.14). Catalysed by ethanolamine-phosphate cytidylyltransferase: PCYT2.
- CMP-2-aminoethylphosphonate <=> Diacylglyceryl-2-aminoethylphosphonate. CMP-2-aminoethylphosphonate + 1,2-Diacyl-sn-glycerol <=> CMP + Diacylglyceryl-2-aminoethylphosphonate (R04920, EC 2.7.8.1). Catalysed by ethanolaminephosphotransferase: 121356856, SELENOI; choline/ethanolamine phosphotransferase: CEPT1.
- trans-3-Hydroxy-L-proline <=> 1-Pyrroline-2-carboxylate. trans-3-Hydroxy-L-proline <=> 1-Pyrroline-2-carboxylate + H2O (R04374, EC 4.2.1.77). Catalysed by trans-L-3-hydroxyproline dehydratase: L3HYPDH (121349189).
- O-1-Alk-1-enyl-2-acyl-sn-glycero-3-phosphoethanolamine <=> 1-Alkyl-2-acylglycerophosphoethanolamine. 1-Alkyl-2-acylglycerophosphoethanolamine + 2 Ferrocytochrome b5 + Oxygen + 2 H+ <=> O-1-Alk-1-enyl-2-acyl-sn-glycero-3-phosphoethanolamine + 2 Ferricytochrome b5 + 2 H2O (R04571, EC 1.14.19.77). Catalysed by plasmanylethanolamine desaturase: 121359463.
- O-1-Alk-1-enyl-2-acyl-sn-glycero-3-phosphoethanolamine <=> 1-Alkenyl-2-acylglycerol. O-1-Alk-1-enyl-2-acyl-sn-glycero-3-phosphoethanolamine + CMP <=> 1-Alkenyl-2-acylglycerol + CDP-ethanolamine (R07384, EC 2.7.8.1). Catalysed by ethanolaminephosphotransferase: 121356856, SELENOI; choline/ethanolamine phosphotransferase: CEPT1.
- O-1-Alk-1-enyl-2-acyl-sn-glycero-3-phosphoethanolamine <=> 2-Acyl-1-(1-alkenyl)-sn-glycero-3-phosphate. O-1-Alk-1-enyl-2-acyl-sn-glycero-3-phosphoethanolamine + H2O <=> 2-Acyl-1-(1-alkenyl)-sn-glycero-3-phosphate + Ethanolamine (R07385, EC 3.1.4.4). Catalysed by phospholipase D1/2: PLD1; phospholipase D3/4: 121354491, PLD4.
- Phosphatidylinositol-3,4,5-trisphosphate <=> 1-Phosphatidyl-D-myo-inositol 4,5-bisphosphate. Phosphatidylinositol-3,4,5-trisphosphate + H2O <=> 1-Phosphatidyl-D-myo-inositol 4,5-bisphosphate + Orthophosphate (R04513, EC 3.1.3.67). Catalysed by phosphatidylinositol-3,4,5-trisphosphate 3-phosphatase and dual-specificity protein phosphatase PTEN: PTEN.
- Phosphatidylinositol-3,4,5-trisphosphate <=> 1-Phosphatidyl-D-myo-inositol 4,5-bisphosphate. ATP + 1-Phosphatidyl-D-myo-inositol 4,5-bisphosphate <=> ADP + Phosphatidylinositol-3,4,5-trisphosphate (R04545, EC 2.7.1.153). Catalysed by phosphatidylinositol-4,5-bisphosphate 3-kinase catalytic subunit alpha/beta/delta: PIK3CD (121349627), PIK3CA (121353797), PIK3CB (121364047); phosphatidylinositol-4,5-bisphosphate 3-kinase catalytic subunit gamma: PIK3CG (121357395).
- D-Galactosyl-N-acetyl-D-galactosaminyl-(N-acetylneuraminyl)-D-galactosyl-D-glucosylceramide <=> N-Acetyl-D-galactosaminyl-(N-acetylneuraminyl)-D-galactosyl-D-glucosylceramide. D-Galactosyl-N-acetyl-D-galactosaminyl-(N-acetylneuraminyl)-D-galactosyl-D-glucosylceramide + H2O <=> N-Acetyl-D-galactosaminyl-(N-acetylneuraminyl)-D-galactosyl-D-glucosylceramide + D-Galactose (R04633, EC 3.2.1.23). Catalysed by beta-galactosidase: GLB1.
- N-Acetyl-D-galactosaminyl-(N-acetylneuraminyl)-D-galactosyl-D-glucosylceramide <=> GM3. N-Acetyl-D-galactosaminyl-(N-acetylneuraminyl)-D-galactosyl-D-glucosylceramide + H2O <=> GM3 + N-Acetyl-D-galactosamine (R04586, EC 3.2.1.52). Catalysed by hexosaminidase: HEXA, HEXB.
- GM3 <=> Lactosylceramide. Lactosylceramide + N-Acetylneuraminate <=> GM3 + H2O (R03491, EC 3.2.1.18). Catalysed by sialidase-2/3/4: NEU3, NEU2, NEU4.
- 17alpha,21-Dihydroxy-5beta-pregnane-3,11,20-trione <=> Cortisone. 17alpha,21-Dihydroxy-5beta-pregnane-3,11,20-trione + NADP+ <=> Cortisone + NADPH + H+ (R02893, EC 1.3.1.3). Catalysed by 3-oxo-5-beta-steroid 4-dehydrogenase: AKR1D1.
- Dihydrocortisol <=> Cortisol. Dihydrocortisol + NADP+ <=> Cortisol + NADPH + H+ (R02841, EC 1.3.1.3). Catalysed by 3-oxo-5-beta-steroid 4-dehydrogenase: AKR1D1.
- 21-Deoxycortisol <=> 11beta-Hydroxyprogesterone. 21-Deoxycortisol + [Oxidized NADPH---hemoprotein reductase] + H2O <=> 11beta-Hydroxyprogesterone + [Reduced NADPH---hemoprotein reductase] + Oxygen (R04852, EC 1.14.14.19). Catalysed by steroid 17alpha-monooxygenase / 17alpha-hydroxyprogesterone deacetylase: 121350302.
- 5-Hydroxyindoleacetaldehyde <=> 5-Hydroxyindoleacetate. 5-Hydroxyindoleacetaldehyde + NAD+ + H2O <=> 5-Hydroxyindoleacetate + H+ + NADH (R04903, EC 1.2.1.3). Catalysed by aldehyde dehydrogenase (NAD+): 121361616, 121361618, ALDH2; aldehyde dehydrogenase family 9 member A1: ALDH9A1; aldehyde dehydrogenase family 7 member A1: ALDH7A1.
- 5-Hydroxyindoleacetaldehyde <=> 5-Hydroxyindoleacetate. 5-Hydroxyindoleacetaldehyde + Oxygen + H2O <=> 5-Hydroxyindoleacetate + Hydrogen peroxide (R04904, EC 1.2.3.1). Catalysed by aldehyde oxidase: AOX1.
- 5-Hydroxykynurenamine <=> 4,6-Dihydroxyquinoline. 5-Hydroxykynurenamine + H2O + Oxygen <=> 4,6-Dihydroxyquinoline + Ammonia + Hydrogen peroxide + H2O (R04908, EC 1.4.3.4). Catalysed by monoamine oxidase: 121364527, MAOB.
- 5-Hydroxykynurenamine <=> 5-Hydroxykynurenine. 5-Hydroxykynurenamine + CO2 <=> 5-Hydroxykynurenine (R04909, EC 4.1.1.28). Catalysed by aromatic-L-amino-acid/L-tryptophan decarboxylase: DDC.
- Se-Methyl-L-selenocysteine <=> Methaneselenol. Se-Methyl-L-selenocysteine + H2O <=> Pyruvate + Ammonia + Methaneselenol (R09366, EC 4.4.1.1, 4.4.1.13). Catalysed by kynurenine---oxoglutarate transaminase / cysteine-S-conjugate beta-lyase / glutamine---phenylpyruvate transaminase: KYAT1, KYAT3; cystathionine gamma-lyase: 121355221.
- L-Selenocystathionine <=> Selenohomocysteine. L-Selenocystathionine + H2O <=> Selenohomocysteine + Ammonia + Pyruvate (R04941, EC 4.4.1.13). Catalysed by kynurenine---oxoglutarate transaminase / cysteine-S-conjugate beta-lyase / glutamine---phenylpyruvate transaminase: KYAT1, KYAT3.
- Selenohomocysteine <=> L-Selenomethionine. Selenohomocysteine + 5-Methyltetrahydropteroyltri-L-glutamate <=> L-Selenomethionine + Tetrahydropteroyltri-L-glutamate (R09365, EC 2.1.1.13). Catalysed by 5-methyltetrahydrofolate--homocysteine methyltransferase: MTR.
- L-Selenomethionine <=> Methaneselenol. L-Selenomethionine + H2O <=> Methaneselenol + Ammonia + 2-Oxobutanoate (R04770, EC 4.4.1.1). Catalysed by cystathionine gamma-lyase: 121355221.
- L-Selenomethionine <=> Selenomethionyl-tRNA(Met). ATP + L-Selenomethionine + tRNA(Met) <=> AMP + Diphosphate + Selenomethionyl-tRNA(Met) (R04773, EC 6.1.1.10). Catalysed by methionyl-tRNA synthetase: MARS1 (121356352), MARS2 (121362861).
- D-Urobilinogen <=> Bilirubin beta-diglucuronide. Bilirubin beta-diglucuronide + 2 H2O + 3 Reduced acceptor <=> D-Urobilinogen + 2 D-Glucuronate + 3 Acceptor (R04979, EC 3.2.1.31). Catalysed by beta-glucuronidase: GUSB.
- GA1 <=> GA2. GA1 + H2O <=> GA2 + D-Galactose (R05112, EC 3.2.1.23). Catalysed by beta-galactosidase: GLB1.
- GA2 <=> Lactosylceramide. GA2 + H2O <=> Lactosylceramide + N-Acetyl-D-galactosamine (R03492, EC 3.2.1.52). Catalysed by hexosaminidase: HEXA, HEXB.
- trans-3-Chloroacrylic acid <=> trans-3-Chloroallyl aldehyde. trans-3-Chloroallyl aldehyde + H2O <=> trans-3-Chloroacrylic acid + 2 H+ (R05237, EC 1.2.1.3). Catalysed by aldehyde dehydrogenase (NAD+): 121361616, 121361618, ALDH2.
- trans-3-Chloroallyl aldehyde <=> trans-3-Chloro-2-propene-1-ol. trans-3-Chloro-2-propene-1-ol + NAD+ <=> trans-3-Chloroallyl aldehyde + NADH + H+ (R05233, EC 1.1.1.1). Catalysed by S-(hydroxymethyl)glutathione dehydrogenase / alcohol dehydrogenase: 121362622.
- cis-3-Chloroacrylic acid <=> cis-3-Chloroallyl aldehyde. cis-3-Chloroallyl aldehyde + H2O <=> cis-3-Chloroacrylic acid + 2 H+ (R05238, EC 1.2.1.3). Catalysed by aldehyde dehydrogenase (NAD+): 121361616, 121361618, ALDH2.
- cis-3-Chloroallyl aldehyde <=> cis-3-Chloro-2-propene-1-ol. cis-3-Chloro-2-propene-1-ol + NAD+ <=> cis-3-Chloroallyl aldehyde + NADH + H+ (R05234, EC 1.1.1.1). Catalysed by S-(hydroxymethyl)glutathione dehydrogenase / alcohol dehydrogenase: 121362622.
- Chloroacetic acid <=> Chloroacetaldehyde. Chloroacetaldehyde + NAD+ + H2O <=> Chloroacetic acid + NADH + H+ (R05286, EC 1.2.1.3). Catalysed by aldehyde dehydrogenase (NAD+): 121361616, 121361618, ALDH2.
- cis-2-Chloro-4-carboxymethylenebut-2-en-1,4-olide <=> 2-Chloromaleylacetate. cis-2-Chloro-4-carboxymethylenebut-2-en-1,4-olide + H2O <=> 2-Chloromaleylacetate (R05511, EC 3.1.1.45). Catalysed by carboxymethylenebutenolidase: 121358090, 121358101.
- 1-Phosphatidyl-1D-myo-inositol 3,5-bisphosphate <=> 1-Phosphatidyl-1D-myo-inositol 3-phosphate. ATP + 1-Phosphatidyl-1D-myo-inositol 3-phosphate <=> ADP + 1-Phosphatidyl-1D-myo-inositol 3,5-bisphosphate (R05802, EC 2.7.1.150). Catalysed by 1-phosphatidylinositol-3-phosphate 5-kinase: PIKFYVE (121356490).
- Sialyl-Tn antigen <=> Tn antigen. CMP-N-acetylneuraminate + Tn antigen <=> CMP + Sialyl-Tn antigen (R05911, EC 2.4.3.3). Catalysed by alpha-N-acetylgalactosaminide alpha-2,6-sialyltransferase (sialyltransferase 7A): ST6GALNAC1.
- GT1aalpha <=> GD1a. CMP-N-acetylneuraminate + GD1a <=> CMP + GT1aalpha (R05945). Catalysed by N-acetylgalactosaminide alpha-2,6-sialyltransferase (sialyltransferase 7F): ST6GALNAC6 (121357603).
- GQ1balpha <=> GT1b. CMP-N-acetylneuraminate + GT1b <=> CMP + GQ1balpha (R05951). Catalysed by N-acetylgalactosaminide alpha-2,6-sialyltransferase (sialyltransferase 7F): ST6GALNAC6.
- GD1a <=> GM1b. CMP-N-acetylneuraminate + GM1b <=> CMP + GD1a (R05959, EC 2.4.3.7). Catalysed by N-acetylgalactosaminide alpha-2,6-sialyltransferase (sialyltransferase 7C): ST6GALNAC3; N-acetylgalactosaminide alpha-2,6-sialyltransferase (sialyltransferase 7D): ST6GALNAC4; N-acetylgalactosaminide alpha-2,6-sialyltransferase (sialyltransferase 7E): ST6GALNAC5 (121362137); N-acetylgalactosaminide alpha-2,6-sialyltransferase (sialyltransferase 7F): ST6GALNAC6.
- Forssman antigen <=> Globoside. UDP-N-acetyl-D-galactosamine + Globoside <=> UDP + Forssman antigen (R05965, EC 2.4.1.88). Catalysed by globoside alpha-N-acetylgalactosaminyltransferase: 121362457.
- Forssman antigen <=> Globoside. H2O + Forssman antigen <=> N-Acetyl-D-galactosamine + Globoside (R05966, EC 3.2.1.49). Catalysed by alpha-N-acetylgalactosaminidase: NAGA (121361071).
- Sialyl-3-paragloboside <=> IV3NeuAc,III3Fuc-nLc4Cer. GDP-L-fucose + Sialyl-3-paragloboside <=> GDP + IV3NeuAc,III3Fuc-nLc4Cer (R06075, EC 2.4.1.-). Catalysed by galactoside alpha-1,3-fucosyltransferase 4: FUT4; galactoside alpha-1,3-fucosyltransferase 7: FUT7 (121357582).
- Type IA glycolipid <=> IV2Fuc-Lc4Cer. UDP-N-acetyl-D-galactosamine + IV2Fuc-Lc4Cer <=> UDP + Type IA glycolipid (R06167, EC 2.4.1.40). Catalysed by histo-blood group ABO system transferase: 121351121, 121354041.
- L-Allothreonine <=> Glycine. L-Allothreonine <=> Glycine + Acetaldehyde (R06171, EC 4.1.2.48). Catalysed by threonine aldolase: 121352777.
- Type II A antigen <=> IV2Fuc-nLc4Cer. UDP-N-acetyl-D-galactosamine + IV2Fuc-nLc4Cer <=> UDP + Type II A antigen (R06187, EC 2.4.1.40). Catalysed by histo-blood group ABO system transferase: 121351121, 121354041.
- Type IIIH glycolipid <=> Type IIIA glycolipid. UDP-N-acetyl-D-galactosamine + Type IIIH glycolipid <=> UDP + Type IIIA glycolipid (R06197, EC 2.4.1.40). Catalysed by histo-blood group ABO system transferase: 121351121, 121354041.
- 20-HETE <=> Arachidonate. Arachidonate + [Reduced NADPH---hemoprotein reductase] + Oxygen <=> 20-HETE + [Oxidized NADPH---hemoprotein reductase] + H2O (R07041, EC 1.14.14.80). Catalysed by long-chain fatty acid omega-monooxygenase: 121360296.
- 11H-14,15-EETA <=> 15(S)-HPETE. 15(S)-HPETE <=> 11H-14,15-EETA (R07043, EC 1.14.14.1). Catalysed by cytochrome P450 family 2 subfamily C: 121354193, 121357631; cytochrome P450 family 2 subfamily J: 121362071, 121362072.
- 15(S)-HPETE <=> (15S)-15-Hydroxy-5,8,11-cis-13-trans-eicosatetraenoate. 2 Glutathione + 15(S)-HPETE <=> Glutathione disulfide + (15S)-15-Hydroxy-5,8,11-cis-13-trans-eicosatetraenoate + H2O (R07035, EC 1.11.1.12). Catalysed by phospholipid-hydroperoxide glutathione peroxidase: GPX4.
- 15(S)-HPETE <=> 15H-11,12-EETA (R07042, EC 1.14.14.1). Catalysed by cytochrome P450 family 2 subfamily C: 121354193, 121357631; cytochrome P450 family 2 subfamily J: 121362071, 121362072.
- 15H-11,12-EETA <=> 11,12,15-THETA. 15H-11,12-EETA + H2O <=> 11,12,15-THETA (R07044, EC 1.14.14.1). Catalysed by cytochrome P450 family 2 subfamily J: 121362071, 121362072.
- 11H-14,15-EETA <=> 11,14,15-THETA. 11H-14,15-EETA + H2O <=> 11,14,15-THETA (R07045, EC 1.14.14.1). Catalysed by cytochrome P450 family 2 subfamily J: 121362071, 121362072.
- 19(S)-HETE <=> Arachidonate. Arachidonate + [Reduced NADPH---hemoprotein reductase] + Oxygen <=> 19(S)-HETE + [Oxidized NADPH---hemoprotein reductase] + H2O (R07046, EC 1.14.14.1, 1.14.14.80). Catalysed by cytochrome P450 family 2 subfamily J: 121362071, 121362072; long-chain fatty acid omega-monooxygenase: 121360296.
- 9(10)-EpOME <=> Linoleate. Linoleate + Oxygen + NADPH + H+ <=> 9(10)-EpOME + NADP+ + H2O (R07055, EC 1.14.14.1). Catalysed by cytochrome P450 family 2 subfamily C: 121354193, 121357631; cytochrome P450 family 2 subfamily J: 121362071, 121362072; cytochrome P450 family 3 subfamily A: 121350797, 121350802.
- 12(13)-EpOME <=> Linoleate. Linoleate + Oxygen + NADPH + H+ <=> 12(13)-EpOME + NADP+ + H2O (R07056, EC 1.14.14.1). Catalysed by cytochrome P450 family 2 subfamily C: 121354193, 121357631; cytochrome P450 family 2 subfamily J: 121362071, 121362072; cytochrome P450 family 3 subfamily A: 121350797, 121350802.
